A KEGG organism pathway
Organism: Salmonella enterica subsp. enterica serovar Heidelberg CFSAN002069 (Prokaryotes > Bacteria > Enterobacteria > Salmonella)
Genes are placed on KEGG's reference pathway by orthology. The organism may not use every step.
Only part of this genome's gene assignments is listed here. (part 3 of 10)

## Reaction sequence 15
Step 10: Pimeloyl-[acyl-carrier protein] methyl ester <=> Pimeloyl-[acyl-carrier protein]. Pimeloyl-[acyl-carrier protein] methyl ester + H2O <=> Pimeloyl-[acyl-carrier protein] + Methanol (R09725, EC 3.1.1.85). Catalysed by pimeloyl-[acyl-carrier protein] methyl ester esterase: CFSAN002069_14630.

## Reaction sequence 16
Step 1: GTP <=> 2,5-Diamino-6-(5-phospho-D-ribosylamino)pyrimidin-4(3H)-one. GTP + 4 H2O <=> Formate + 2,5-Diamino-6-(5-phospho-D-ribosylamino)pyrimidin-4(3H)-one + 2 Orthophosphate (R00425, EC 3.5.4.25). Catalysed by GTP cyclohydrolase II: ribA (CFSAN002069_00400).
Step 2: 2,5-Diamino-6-(5-phospho-D-ribosylamino)pyrimidin-4(3H)-one <=> 5-Amino-6-(5'-phosphoribosylamino)uracil. 2,5-Diamino-6-(5-phospho-D-ribosylamino)pyrimidin-4(3H)-one + H2O <=> 5-Amino-6-(5'-phosphoribosylamino)uracil + Ammonia (R03459, EC 3.5.4.26). Catalysed by diaminohydroxyphosphoribosylaminopyrimidine deaminase / 5-amino-6-(5-phosphoribosylamino)uracil reductase: ribD (CFSAN002069_06755).
Step 3: 5-Amino-6-(5'-phosphoribosylamino)uracil <=> 5-Amino-6-(5'-phospho-D-ribitylamino)uracil. 5-Amino-6-(5'-phospho-D-ribitylamino)uracil + NADP+ <=> 5-Amino-6-(5'-phosphoribosylamino)uracil + NADPH + H+ (R03458, EC 1.1.1.193). Catalysed by diaminohydroxyphosphoribosylaminopyrimidine deaminase / 5-amino-6-(5-phosphoribosylamino)uracil reductase: ribD.
Step 4: 5-Amino-6-(5'-phospho-D-ribitylamino)uracil <=> 5-Amino-6-(1-D-ribitylamino)uracil. 5-Amino-6-(5'-phospho-D-ribitylamino)uracil + H2O <=> 5-Amino-6-(1-D-ribitylamino)uracil + Orthophosphate (R07280, EC 3.1.3.104). Catalysed by FMN hydrolase / 5-amino-6-(5-phospho-D-ribitylamino)uracil phosphatase: CFSAN002069_04515; FMN hydrolase / 5-amino-6-(5-phospho-D-ribitylamino)uracil phosphatase: CFSAN002069_12310.
Step 5: New starting compound: D-Ribulose 5-phosphate <=> L-3,4-Dihydroxybutan-2-one 4-phosphate. D-Ribulose 5-phosphate <=> L-3,4-Dihydroxybutan-2-one 4-phosphate + Formate (R07281, EC 4.1.99.12). Catalysed by 3,4-dihydroxy 2-butanone 4-phosphate synthase: ribB (CFSAN002069_16165).
Step 6: 5-Amino-6-(1-D-ribitylamino)uracil + L-3,4-Dihydroxybutan-2-one 4-phosphate <=> 6,7-Dimethyl-8-(D-ribityl)lumazine. 5-Amino-6-(1-D-ribitylamino)uracil + L-3,4-Dihydroxybutan-2-one 4-phosphate <=> 6,7-Dimethyl-8-(D-ribityl)lumazine + 2 H2O + Orthophosphate (R04457, EC 2.5.1.78). Catalysed by 6,7-dimethyl-8-ribityllumazine synthase: ribH (CFSAN002069_06750).
Step 7: 6,7-Dimethyl-8-(D-ribityl)lumazine <=> Riboflavin. 2 6,7-Dimethyl-8-(D-ribityl)lumazine <=> Riboflavin + 5-Amino-6-(1-D-ribitylamino)uracil (R00066, EC 2.5.1.9). Catalysed by riboflavin synthase: CFSAN002069_01870.
Step 8: Riboflavin <=> FMN. ATP + Riboflavin <=> ADP + FMN (R00549, EC 2.7.1.26). Catalysed by riboflavin kinase / FMN adenylyltransferase: CFSAN002069_09000.
Step 9: FMN <=> FAD. ATP + FMN <=> Diphosphate + FAD (R00161, EC 2.7.7.2). Catalysed by riboflavin kinase / FMN adenylyltransferase: CFSAN002069_09000.

## Reaction sequence 17
Step 1: Chorismate <=> Isochorismate (R01717, EC 5.4.4.2). Catalysed by isochorismate synthase: CFSAN002069_05870; menaquinone-specific isochorismate synthase: CFSAN002069_20295.
Step 2: Isochorismate <=> 2-Succinyl-5-enolpyruvyl-6-hydroxy-3-cyclohexene-1-carboxylate. Isochorismate + 2-Oxoglutarate <=> 2-Succinyl-5-enolpyruvyl-6-hydroxy-3-cyclohexene-1-carboxylate + CO2 (R08165, EC 2.2.1.9). Catalysed by 2-succinyl-5-enolpyruvyl-6-hydroxy-3-cyclohexene-1-carboxylate synthase: CFSAN002069_20300.
Step 3: 2-Succinyl-5-enolpyruvyl-6-hydroxy-3-cyclohexene-1-carboxylate <=> (1R,6R)-6-Hydroxy-2-succinylcyclohexa-2,4-diene-1-carboxylate. 2-Succinyl-5-enolpyruvyl-6-hydroxy-3-cyclohexene-1-carboxylate <=> (1R,6R)-6-Hydroxy-2-succinylcyclohexa-2,4-diene-1-carboxylate + Pyruvate (R08166, EC 4.2.99.20). Catalysed by 2-succinyl-6-hydroxy-2,4-cyclohexadiene-1-carboxylate synthase: CFSAN002069_20305.
Step 4: (1R,6R)-6-Hydroxy-2-succinylcyclohexa-2,4-diene-1-carboxylate <=> 2-Succinylbenzoate. 2-Succinylbenzoate + H2O <=> (1R,6R)-6-Hydroxy-2-succinylcyclohexa-2,4-diene-1-carboxylate (R04031, EC 4.2.1.113). Catalysed by o-succinylbenzoate synthase: CFSAN002069_20315.
Step 5: 2-Succinylbenzoate <=> 2-Succinylbenzoyl-CoA. ATP + 2-Succinylbenzoate + CoA <=> AMP + Diphosphate + 2-Succinylbenzoyl-CoA (R04030, EC 6.2.1.26). Catalysed by o-succinylbenzoate---CoA ligase: CFSAN002069_20320.
Step 6: 2-Succinylbenzoyl-CoA <=> 1,4-Dihydroxy-2-naphthoyl-CoA. 2-Succinylbenzoyl-CoA <=> 1,4-Dihydroxy-2-naphthoyl-CoA + H2O (R07263, EC 4.1.3.36). Catalysed by naphthoate synthase: CFSAN002069_20310.
Step 7: 1,4-Dihydroxy-2-naphthoyl-CoA <=> 1,4-Dihydroxy-2-naphthoate. 1,4-Dihydroxy-2-naphthoyl-CoA + H2O <=> 1,4-Dihydroxy-2-naphthoate + CoA (R07262, EC 3.1.2.28). Catalysed by 1,4-dihydroxy-2-naphthoyl-CoA hydrolase: CFSAN002069_02180.
Step 8: 1,4-Dihydroxy-2-naphthoate + all-trans-Polyprenyl diphosphate <=> Demethylmenaquinol. all-trans-Polyprenyl diphosphate + 1,4-Dihydroxy-2-naphthoate <=> Demethylmenaquinol + Diphosphate + CO2 (R10757, EC 2.5.1.74). Catalysed by 1,4-dihydroxy-2-naphthoate polyprenyltransferase: CFSAN002069_11615.
Step 9: Demethylmenaquinol <=> Menaquinol. Demethylmenaquinol + S-Adenosyl-L-methionine <=> Menaquinol + S-Adenosyl-L-homocysteine (R09736, EC 2.1.1.163). Catalysed by demethylmenaquinone methyltransferase / 2-methoxy-6-polyprenyl-1,4-benzoquinol methylase: ubiE (CFSAN002069_12205).

## Reaction sequence 18
Step 1: D-Glyceraldehyde 3-phosphate + Pyruvate <=> 1-Deoxy-D-xylulose 5-phosphate. Pyruvate + D-Glyceraldehyde 3-phosphate <=> 1-Deoxy-D-xylulose 5-phosphate + CO2 (R05636, EC 2.2.1.7). Catalysed by 1-deoxy-D-xylulose-5-phosphate synthase: CFSAN002069_06725.
Step 2: 1-Deoxy-D-xylulose 5-phosphate <=> 2-C-Methyl-D-erythritol 4-phosphate. 2-C-Methyl-D-erythritol 4-phosphate + NADP+ <=> 1-Deoxy-D-xylulose 5-phosphate + NADPH + H+ (R05688, EC 1.1.1.267). Catalysed by 1-deoxy-D-xylulose-5-phosphate reductoisomerase: CFSAN002069_08045.
Step 3: 2-C-Methyl-D-erythritol 4-phosphate <=> 4-(Cytidine 5'-diphospho)-2-C-methyl-D-erythritol. 2-C-Methyl-D-erythritol 4-phosphate + CTP <=> 4-(Cytidine 5'-diphospho)-2-C-methyl-D-erythritol + Diphosphate (R05633, EC 2.7.7.60). Catalysed by 2-C-methyl-D-erythritol 4-phosphate cytidylyltransferase: CFSAN002069_17620.
Step 4: 4-(Cytidine 5'-diphospho)-2-C-methyl-D-erythritol <=> 2-Phospho-4-(cytidine 5'-diphospho)-2-C-methyl-D-erythritol. 4-(Cytidine 5'-diphospho)-2-C-methyl-D-erythritol + ATP <=> 2-Phospho-4-(cytidine 5'-diphospho)-2-C-methyl-D-erythritol + ADP (R05634, EC 2.7.1.148). Catalysed by 4-diphosphocytidyl-2-C-methyl-D-erythritol kinase: CFSAN002069_00050.
Step 5: 2-Phospho-4-(cytidine 5'-diphospho)-2-C-methyl-D-erythritol <=> 2-C-Methyl-D-erythritol 2,4-cyclodiphosphate. 2-Phospho-4-(cytidine 5'-diphospho)-2-C-methyl-D-erythritol <=> 2-C-Methyl-D-erythritol 2,4-cyclodiphosphate + CMP (R05637, EC 4.6.1.12). Catalysed by 2-C-methyl-D-erythritol 2,4-cyclodiphosphate synthase: ispF (CFSAN002069_17625).
Step 6: 2-C-Methyl-D-erythritol 2,4-cyclodiphosphate <=> 1-Hydroxy-2-methyl-2-butenyl 4-diphosphate. 2-C-Methyl-D-erythritol 2,4-cyclodiphosphate + 2 Reduced ferredoxin <=> 1-Hydroxy-2-methyl-2-butenyl 4-diphosphate + H2O + 2 Oxidized ferredoxin (R08689, EC 1.17.7.1). Catalysed by (E)-4-hydroxy-3-methylbut-2-enyl-diphosphate synthase: CFSAN002069_19155. Alternatively: 1-Hydroxy-2-methyl-2-butenyl 4-diphosphate + H2O + Oxidized flavodoxin <=> 2-C-Methyl-D-erythritol 2,4-cyclodiphosphate + Reduced flavodoxin (R10859, EC 1.17.7.3). Catalysed by (E)-4-hydroxy-3-methylbut-2-enyl-diphosphate synthase: CFSAN002069_19155.
Step 7: 1-Hydroxy-2-methyl-2-butenyl 4-diphosphate <=> Isopentenyl diphosphate. 1-Hydroxy-2-methyl-2-butenyl 4-diphosphate + 2 Reduced ferredoxin + 2 H+ <=> Isopentenyl diphosphate + 2 Oxidized ferredoxin + H2O (R05884, EC 1.17.7.4). Catalysed by 4-hydroxy-3-methylbut-2-en-1-yl diphosphate reductase: ispH (CFSAN002069_08980).
Step 8: Isopentenyl diphosphate <=> Dimethylallyl diphosphate (R01123, EC 5.3.3.2). Catalysed by isopentenyl-diphosphate Delta-isomerase: CFSAN002069_16965.

## Reaction sequence 19 (genes listed for only part of it)
Step 1: Sulfur-carrier protein <=> Adenylyl-[sulfur-carrier protein]. Sulfur-carrier protein + ATP <=> Adenylyl-[sulfur-carrier protein] + Diphosphate (R07459, EC 2.7.7.73). Catalysed by sulfur carrier protein ThiS adenylyltransferase: CFSAN002069_11305.
Step 2: Adenylyl-[sulfur-carrier protein] <=> Thiocarboxy-[sulfur-carrier protein]. [Enzyme]-S-sulfanylcysteine + Adenylyl-[sulfur-carrier protein] + Reduced acceptor <=> AMP + Thiocarboxy-[sulfur-carrier protein] + [Enzyme]-cysteine + Acceptor (R07461, EC 2.8.1.4). Catalysed by tRNA uracil 4-sulfurtransferase: CFSAN002069_06710.
Step 3: New starting compound: L-Tyrosine <=> Iminoglycine. L-Tyrosine + S-Adenosyl-L-methionine + Reduced acceptor <=> Iminoglycine + 4-Cresol + 5'-Deoxyadenosine + L-Methionine + Acceptor (R10246, EC 4.1.99.19). Catalysed by 2-iminoacetate synthase: thiH (CFSAN002069_11320).
Step 4: 1-Deoxy-D-xylulose 5-phosphate + Iminoglycine + Thiocarboxy-[sulfur-carrier protein] <=> 2-[(2R,5Z)-2-Carboxy-4-methylthiazol-5(2H)-ylidene]ethyl phosphate. 1-Deoxy-D-xylulose 5-phosphate + Iminoglycine + Thiocarboxy-[sulfur-carrier protein] <=> 2-[(2R,5Z)-2-Carboxy-4-methylthiazol-5(2H)-ylidene]ethyl phosphate + Sulfur-carrier protein + 2 H2O (R10247, EC 2.8.1.10). Catalysed by thiazole synthase: CFSAN002069_11315.
Step 5: 2-[(2R,5Z)-2-Carboxy-4-methylthiazol-5(2H)-ylidene]ethyl phosphate <=> 2-(2-Carboxy-4-methylthiazol-5-yl)ethyl phosphate. Reaction R09977.
Step 6: New starting compound: Aminoimidazole ribotide <=> 4-Amino-2-methyl-5-(phosphooxymethyl)pyrimidine. Aminoimidazole ribotide + S-Adenosyl-L-methionine <=> 4-Amino-2-methyl-5-(phosphooxymethyl)pyrimidine + 5'-Deoxyadenosine + L-Methionine + Formate + CO (R03472, EC 4.1.99.17). Catalysed by phosphomethylpyrimidine synthase: CFSAN002069_11295.
Step 7: 4-Amino-2-methyl-5-(phosphooxymethyl)pyrimidine <=> 4-Amino-5-hydroxymethyl-2-methylpyrimidine diphosphate. ATP + 4-Amino-2-methyl-5-(phosphooxymethyl)pyrimidine <=> ADP + 4-Amino-5-hydroxymethyl-2-methylpyrimidine diphosphate (R04509, EC 2.7.4.7). Catalysed by hydroxymethylpyrimidine/phosphomethylpyrimidine kinase: CFSAN002069_21100.
Step 8: 4-Amino-5-hydroxymethyl-2-methylpyrimidine diphosphate + 2-(2-Carboxy-4-methylthiazol-5-yl)ethyl phosphate <=> Thiamin monophosphate. 4-Amino-5-hydroxymethyl-2-methylpyrimidine diphosphate + 2-(2-Carboxy-4-methylthiazol-5-yl)ethyl phosphate <=> Thiamin monophosphate + Diphosphate + CO2 (R10712, EC 2.5.1.3). Catalysed by thiamine-phosphate pyrophosphorylase: CFSAN002069_11300.
Step 9: Thiamin monophosphate <=> Thiamin diphosphate. ATP + Thiamin monophosphate <=> ADP + Thiamin diphosphate (R00617, EC 2.7.4.16). Catalysed by thiamine-monophosphate kinase: CFSAN002069_06740.

## Reaction sequence 20
Step 1: ADP <=> dADP. dADP + Thioredoxin disulfide + H2O <=> Thioredoxin + ADP (R02017, EC 1.17.4.1). Catalysed by ribonucleoside-diphosphate reductase alpha chain: CFSAN002069_18230, CFSAN002069_20460; ribonucleoside-diphosphate reductase beta chain: CFSAN002069_18225, CFSAN002069_20455.
Step 2: dADP <=> dATP. ATP + dADP <=> ADP + dATP (R01137, EC 2.7.4.6). Catalysed by nucleoside-diphosphate kinase: CFSAN002069_19135.
Step 3: New starting compound: GDP <=> dGDP. dGDP + Thioredoxin disulfide + H2O <=> GDP + Thioredoxin (R02019, EC 1.17.4.1). Catalysed by ribonucleoside-diphosphate reductase alpha chain: CFSAN002069_18230, CFSAN002069_20460; ribonucleoside-diphosphate reductase beta chain: CFSAN002069_18225, CFSAN002069_20455.
Step 4: dGDP <=> dGTP. ATP + dGDP <=> ADP + dGTP (R01857, EC 2.7.4.6). Catalysed by nucleoside-diphosphate kinase: CFSAN002069_19135.
Step 5: New starting compound: CDP <=> dCDP. dCDP + Thioredoxin disulfide + H2O <=> Thioredoxin + CDP (R02024, EC 1.17.4.1). Catalysed by ribonucleoside-diphosphate reductase alpha chain: CFSAN002069_18230, CFSAN002069_20460; ribonucleoside-diphosphate reductase beta chain: CFSAN002069_18225, CFSAN002069_20455.
Step 6: dCDP <=> dCTP. ATP + dCDP <=> ADP + dCTP (R02326, EC 2.7.4.6). Catalysed by nucleoside-diphosphate kinase: CFSAN002069_19135.
Step 7: New starting compound: UDP <=> dUDP. dUDP + Thioredoxin disulfide + H2O <=> Thioredoxin + UDP (R02018, EC 1.17.4.1). Catalysed by ribonucleoside-diphosphate reductase alpha chain: CFSAN002069_18230, CFSAN002069_20460; ribonucleoside-diphosphate reductase beta chain: CFSAN002069_18225, CFSAN002069_20455.
Step 8: dUDP <=> dUTP. ATP + dUDP <=> ADP + dUTP (R02331, EC 2.7.4.6). Catalysed by nucleoside-diphosphate kinase: CFSAN002069_19135.

## Reaction sequence 21
Step 1: Oxaloacetate <=> Phosphoenolpyruvate. ATP + Oxaloacetate <=> ADP + Phosphoenolpyruvate + CO2 (R00341, EC 4.1.1.49). Catalysed by phosphoenolpyruvate carboxykinase (ATP): CFSAN002069_14675.
Step 2: Phosphoenolpyruvate <=> 2-Phospho-D-glycerate. Reaction R00658 (eno), as in step 9 of reaction sequence 11.
Step 3: 2-Phospho-D-glycerate <=> 3-Phospho-D-glycerate. Reaction R01518 (gpmA, CFSAN002069_13520, CFSAN002069_09275), as in step 8 of reaction sequence 11.
Step 4: 3-Phospho-D-glycerate <=> 3-Phospho-D-glyceroyl phosphate. Reaction R01512 (CFSAN002069_16810), as in step 7 of reaction sequence 11.
Step 5: 3-Phospho-D-glyceroyl phosphate <=> D-Glyceraldehyde 3-phosphate. Reaction R01061 (CFSAN002069_02555), as in step 6 of reaction sequence 11.
Step 6: D-Glyceraldehyde 3-phosphate <=> Glycerone phosphate. Reaction R01015 (CFSAN002069_11665), as in step 5 of reaction sequence 11.
Step 7: Glycerone phosphate + D-Glyceraldehyde 3-phosphate <=> D-Fructose 1,6-bisphosphate. Reaction R01068 (CFSAN002069_16815, CFSAN002069_21125), as in step 4 of reaction sequence 11.
Step 8: D-Fructose 1,6-bisphosphate <=> D-Fructose 6-phosphate. D-Fructose 1,6-bisphosphate + H2O <=> D-Fructose 6-phosphate + Orthophosphate (R00762, EC 3.1.3.11). Catalysed by fructose-1,6-bisphosphatase II: CFSAN002069_11645; fructose-1,6-bisphosphatase I: CFSAN002069_10015.

## Reaction sequence 22 (genes listed for only part of it)
Step 1: Chorismate <=> 4-Hydroxybenzoate. 4-Hydroxybenzoate + Pyruvate <=> Chorismate (R01302, EC 4.1.3.40). Catalysed by chorismate lyase: ubiC (CFSAN002069_10935).
Step 2: 4-Hydroxybenzoate + all-trans-Polyprenyl diphosphate <=> 4-Hydroxy-3-polyprenylbenzoate. all-trans-Polyprenyl diphosphate + 4-Hydroxybenzoate <=> 4-Hydroxy-3-polyprenylbenzoate + Diphosphate (R05000, EC 2.5.1.39). Catalysed by 4-hydroxybenzoate polyprenyltransferase: ubiA (CFSAN002069_10930).
Step 3: 4-Hydroxy-3-polyprenylbenzoate <=> 2-Polyprenylphenol. 2-Polyprenylphenol + CO2 <=> 4-Hydroxy-3-polyprenylbenzoate (R04985, EC 4.1.1.98). Catalysed by 4-hydroxy-3-polyprenylbenzoate decarboxylase: CFSAN002069_12165; flavin prenyltransferase: CFSAN002069_17665, CFSAN002069_20070.
Step 4: 2-Polyprenylphenol <=> 2-Polyprenyl-6-hydroxyphenol. 2-Polyprenylphenol + NADPH + H+ + Oxygen <=> 2-Polyprenyl-6-hydroxyphenol + NADP+ + H2O (R08768, EC 1.14.13.240). Catalysed by 2-polyprenylphenol 6-hydroxylase: CFSAN002069_16875.
Step 5: 2-Polyprenyl-6-hydroxyphenol <=> 2-Polyprenyl-6-methoxyphenol. 2-Polyprenyl-6-hydroxyphenol + S-Adenosyl-L-methionine <=> 2-Polyprenyl-6-methoxyphenol + S-Adenosyl-L-homocysteine (R08769, EC 2.1.1.222). Catalysed by 2-polyprenyl-6-hydroxyphenyl methylase / 3-demethylubiquinone-9 3-methyltransferase: CFSAN002069_20465.
Step 6: 2-Polyprenyl-6-methoxyphenol <=> 2-Methoxy-6-all-trans-polyprenyl-1,4-benzoquinol. Reaction R12658.
Step 7: 2-Methoxy-6-all-trans-polyprenyl-1,4-benzoquinol <=> 5-Methoxy-2-methyl-3-(all-trans-polyprenyl)benzene-1,4-diol. S-Adenosyl-L-methionine + 2-Methoxy-6-all-trans-polyprenyl-1,4-benzoquinol <=> S-Adenosyl-L-homocysteine + 5-Methoxy-2-methyl-3-(all-trans-polyprenyl)benzene-1,4-diol (R09737, EC 2.1.1.201). Catalysed by demethylmenaquinone methyltransferase / 2-methoxy-6-polyprenyl-1,4-benzoquinol methylase: ubiE.
Step 8: 5-Methoxy-2-methyl-3-(all-trans-polyprenyl)benzene-1,4-diol <=> 3-Demethylubiquinol. 5-Methoxy-2-methyl-3-(all-trans-polyprenyl)benzene-1,4-diol + Reduced acceptor + Oxygen <=> 3-Demethylubiquinol + Acceptor + H2O (R12067, EC 1.14.99.60). Catalysed by 3-demethoxyubiquinol 3-hydroxylase: ubiF (CFSAN002069_05485).
Step 9: 3-Demethylubiquinol <=> Ubiquinol. S-Adenosyl-L-methionine + 3-Demethylubiquinol <=> S-Adenosyl-L-homocysteine + Ubiquinol (R12657, EC 2.1.1.64). Catalysed by 2-polyprenyl-6-hydroxyphenyl methylase / 3-demethylubiquinone-9 3-methyltransferase: CFSAN002069_20465.

## Reaction sequence 23
Step 1: L-Glutamyl-tRNA(Glu) <=> (S)-4-Amino-5-oxopentanoate. Reaction R04109 (hemA), as in step 2 of reaction sequence 8.
Step 2: (S)-4-Amino-5-oxopentanoate <=> 5-Aminolevulinate. Reaction R02272 (CFSAN002069_08135), as in step 3 of reaction sequence 8.
Step 3: 5-Aminolevulinate <=> Porphobilinogen. Reaction R00036 (CFSAN002069_06990), as in step 4 of reaction sequence 8.
Step 4: Porphobilinogen <=> Hydroxymethylbilane. Reaction R00084 (hemC), as in step 5 of reaction sequence 8.
Step 5: Hydroxymethylbilane <=> Uroporphyrinogen III. Reaction R03165 (hemD), as in step 6 of reaction sequence 8.
Step 6: Uroporphyrinogen III <=> Precorrin 2. 2 S-Adenosyl-L-methionine + Uroporphyrinogen III <=> 2 S-Adenosyl-L-homocysteine + Precorrin 2 (R03194, EC 2.1.1.107). Catalysed by uroporphyrin-III C-methyltransferase / precorrin-2 dehydrogenase / sirohydrochlorin ferrochelatase: cysG (CFSAN002069_14785); uroporphyrin-III C-methyltransferase: CFSAN002069_12360.
Step 7: Precorrin 2 <=> Sirohydrochlorin. Precorrin 2 + NAD+ <=> Sirohydrochlorin + NADH + H+ (R03947, EC 1.3.1.76). Catalysed by uroporphyrin-III C-methyltransferase / precorrin-2 dehydrogenase / sirohydrochlorin ferrochelatase: cysG.
Step 8: Sirohydrochlorin <=> Siroheme. Siroheme + 2 H+ <=> Fe2+ + Sirohydrochlorin (R02864, EC 4.99.1.4). Catalysed by uroporphyrin-III C-methyltransferase / precorrin-2 dehydrogenase / sirohydrochlorin ferrochelatase: cysG.

## Reaction sequence 24
Step 1: GTP <=> Formamidopyrimidine nucleoside triphosphate. Reaction R00428 (CFSAN002069_20865), as in step 1 of reaction sequence 3.
Step 2: Formamidopyrimidine nucleoside triphosphate <=> 2,5-Diaminopyrimidine nucleoside triphosphate. Reaction R05046 (CFSAN002069_20865), as in step 2 of reaction sequence 3.
Step 3: 2,5-Diaminopyrimidine nucleoside triphosphate <=> 2,5-Diamino-6-(5'-triphosphoryl-3',4'-trihydroxy-2'-oxopentyl)-amino-4-oxopyrimidine. Reaction R05048 (CFSAN002069_20865), as in step 3 of reaction sequence 3.
Step 4: 2,5-Diamino-6-(5'-triphosphoryl-3',4'-trihydroxy-2'-oxopentyl)-amino-4-oxopyrimidine <=> 7,8-Dihydroneopterin 3'-triphosphate. Reaction R04639 (CFSAN002069_20865), as in step 4 of reaction sequence 3.
Step 5: 7,8-Dihydroneopterin 3'-triphosphate <=> 6-Carboxy-5,6,7,8-tetrahydropterin. 7,8-Dihydroneopterin 3'-triphosphate + H2O <=> 6-Carboxy-5,6,7,8-tetrahydropterin + Acetaldehyde + Triphosphate (R09959, EC 4.1.2.50). Catalysed by 6-pyruvoyltetrahydropterin/6-carboxytetrahydropterin synthase: CFSAN002069_17525.
Step 6: 6-Carboxy-5,6,7,8-tetrahydropterin <=> 7-Carboxy-7-carbaguanine. 6-Carboxy-5,6,7,8-tetrahydropterin <=> 7-Carboxy-7-carbaguanine + Ammonia (R10002, EC 4.3.99.3). Catalysed by 7-carboxy-7-deazaguanine synthase: CFSAN002069_17515.
Step 7: 7-Carboxy-7-carbaguanine <=> 7-Cyano-7-carbaguanine. 2 ATP + Ammonia + 7-Carboxy-7-carbaguanine <=> 2 AMP + 2 Diphosphate + 7-Cyano-7-carbaguanine (R09978, EC 6.3.4.20). Catalysed by 7-cyano-7-deazaguanine synthase: CFSAN002069_06555.
Step 8: 7-Cyano-7-carbaguanine <=> 7-Aminomethyl-7-carbaguanine. 7-Aminomethyl-7-carbaguanine + 2 NADP+ <=> 7-Cyano-7-carbaguanine + 2 NADPH + 2 H+ (R07605, EC 1.7.1.13). Catalysed by 7-cyano-7-deazaguanine reductase: queF (CFSAN002069_17380).

## Reaction sequence 25
Step 1: Phosphoenolpyruvate + D-Erythrose 4-phosphate <=> 2-Dehydro-3-deoxy-D-arabino-heptonate 7-phosphate. Phosphoenolpyruvate + D-Erythrose 4-phosphate + H2O <=> 2-Dehydro-3-deoxy-D-arabino-heptonate 7-phosphate + Orthophosphate (R01826, EC 2.5.1.54). Catalysed by 3-deoxy-7-phosphoheptulonate synthase: CFSAN002069_02275, CFSAN002069_05040, CFSAN002069_18695.
Step 2: 2-Dehydro-3-deoxy-D-arabino-heptonate 7-phosphate <=> 3-Dehydroquinate. 2-Dehydro-3-deoxy-D-arabino-heptonate 7-phosphate <=> 3-Dehydroquinate + Orthophosphate (R03083, EC 4.2.3.4). Catalysed by 3-dehydroquinate synthase: aroB (CFSAN002069_14745).
Step 3: 3-Dehydroquinate <=> 3-Dehydroshikimate. 3-Dehydroquinate <=> 3-Dehydroshikimate + H2O (R03084, EC 4.2.1.10). Catalysed by 3-dehydroquinate dehydratase I: CFSAN002069_02215.
Step 4: 3-Dehydroshikimate <=> Shikimate. Shikimate + NADP+ <=> 3-Dehydroshikimate + NADPH + H+ (R02413, EC 1.1.1.25, 1.1.1.282). Catalysed by shikimate dehydrogenase: CFSAN002069_12735, CFSAN002069_15155; quinate/shikimate dehydrogenase: CFSAN002069_02210.
Step 5: Shikimate <=> Shikimate 3-phosphate. ATP + Shikimate <=> ADP + Shikimate 3-phosphate (R02412, EC 2.7.1.71). Catalysed by shikimate kinase: aroL (CFSAN002069_06900), aroK (CFSAN002069_14740).
Step 6: Shikimate 3-phosphate <=> 5-O-(1-Carboxyvinyl)-3-phosphoshikimate. Phosphoenolpyruvate + Shikimate 3-phosphate <=> Orthophosphate + 5-O-(1-Carboxyvinyl)-3-phosphoshikimate (R03460, EC 2.5.1.19). Catalysed by 3-phosphoshikimate 1-carboxyvinyltransferase: CFSAN002069_04155.
Step 7: 5-O-(1-Carboxyvinyl)-3-phosphoshikimate <=> Chorismate. 5-O-(1-Carboxyvinyl)-3-phosphoshikimate <=> Chorismate + Orthophosphate (R01714, EC 4.2.3.5). Catalysed by chorismate synthase: CFSAN002069_19925.

## Reaction sequence 26
Step 1: D-Erythrose 4-phosphate <=> 4-Phospho-D-erythronate. D-Erythrose 4-phosphate + NAD+ + H2O <=> 4-Phospho-D-erythronate + NADH + H+ (R01825, EC 1.2.1.72). Catalysed by D-erythrose 4-phosphate dehydrogenase: gapA (CFSAN002069_16805).
Step 2: 4-Phospho-D-erythronate <=> 2-Oxo-3-hydroxy-4-phosphobutanoate. 4-Phospho-D-erythronate + NAD+ <=> 2-Oxo-3-hydroxy-4-phosphobutanoate + NADH + H+ (R04210, EC 1.1.1.290). Catalysed by erythronate-4-phosphate dehydrogenase: CFSAN002069_19995.
Step 3: 2-Oxo-3-hydroxy-4-phosphobutanoate <=> O-Phospho-4-hydroxy-L-threonine. O-Phospho-4-hydroxy-L-threonine + 2-Oxoglutarate <=> 2-Oxo-3-hydroxy-4-phosphobutanoate + L-Glutamate (R05085, EC 2.6.1.52). Catalysed by phosphoserine aminotransferase: CFSAN002069_04160.
Step 4: O-Phospho-4-hydroxy-L-threonine <=> 2-Amino-3-oxo-4-phosphonooxybutyrate. O-Phospho-4-hydroxy-L-threonine + NAD+ <=> 2-Amino-3-oxo-4-phosphonooxybutyrate + NADH + H+ (R05681, EC 1.1.1.262). Catalysed by 4-hydroxythreonine-4-phosphate dehydrogenase: pdxA (CFSAN002069_08775).
Step 5: 2-Amino-3-oxo-4-phosphonooxybutyrate <=> 3-Amino-2-oxopropyl phosphate. 2-Amino-3-oxo-4-phosphonooxybutyrate <=> 3-Amino-2-oxopropyl phosphate + CO2 (R07406, EC 1.1.1.262). Catalysed by 4-hydroxythreonine-4-phosphate dehydrogenase: pdxA.
Step 6: 3-Amino-2-oxopropyl phosphate <=> Pyridoxine phosphate. 3-Amino-2-oxopropyl phosphate + 1-Deoxy-D-xylulose 5-phosphate <=> Pyridoxine phosphate + Orthophosphate + 2 H2O (R05838, EC 2.6.99.2). Catalysed by pyridoxine 5-phosphate synthase: CFSAN002069_18880.
Step 7: Pyridoxine phosphate <=> Pyridoxal phosphate. Pyridoxine phosphate + Oxygen <=> Hydrogen peroxide + Pyridoxal phosphate (R00278, EC 1.4.3.5). Catalysed by pyridoxamine 5'-phosphate oxidase: CFSAN002069_01760.

## Reaction sequence 27
Step 1: L-Lysine <=> Cadaverine. L-Lysine <=> Cadaverine + CO2 (R00462, EC 4.1.1.18). Catalysed by lysine decarboxylase: CFSAN002069_07975, CFSAN002069_18970.
Step 2: Cadaverine <=> 5-Aminopentanal. Cadaverine + 2-Oxoglutarate <=> 5-Aminopentanal + L-Glutamate (R12214, EC 2.6.1.82). Catalysed by putrescine aminotransferase: CFSAN002069_16045.
Step 3: 5-Aminopentanal <=> 5-Aminopentanoate. 5-Aminopentanal + NAD+ + H2O <=> 5-Aminopentanoate + NADH + H+ (R12215, EC 1.2.1.19). Catalysed by aminobutyraldehyde dehydrogenase: CFSAN002069_00975.
Step 4: 5-Aminopentanoate <=> 5-Oxopentanoate. 5-Aminopentanoate + 2-Oxoglutarate <=> 5-Oxopentanoate + L-Glutamate (R02274, EC 2.6.1.48). Catalysed by 4-aminobutyrate aminotransferase / (S)-3-amino-2-methylpropionate transaminase / 5-aminovalerate transaminase: CFSAN002069_18310.
Step 5: 5-Oxopentanoate <=> Glutarate. 5-Oxopentanoate + NAD+ + H2O <=> Glutarate + NADH + H+ (R02401, EC 1.2.1.20). Catalysed by succinate-semialdehyde dehydrogenase / glutarate-semialdehyde dehydrogenase: CFSAN002069_09600, gabD (CFSAN002069_18315).
Step 6: Glutarate + 2-Oxoglutarate <=> (S)-2-Hydroxyglutarate + Succinate. Glutarate + 2-Oxoglutarate + Oxygen <=> (S)-2-Hydroxyglutarate + Succinate + CO2 (R12216, EC 1.14.11.64). Catalysed by glutarate dioxygenase: CFSAN002069_18325.
Step 7: (S)-2-Hydroxyglutarate <=> 2-Oxoglutarate. (S)-2-Hydroxyglutarate + Quinone <=> 2-Oxoglutarate + Hydroquinone (R12217, EC 1.1.5.13). Catalysed by (S)-2-hydroxyglutarate dehydrogenase: CFSAN002069_18320.

## Reaction sequence 28
Step 1: D-Fructose 6-phosphate <=> D-Glucosamine 6-phosphate. L-Glutamine + D-Fructose 6-phosphate <=> L-Glutamate + D-Glucosamine 6-phosphate (R00768, EC 2.6.1.16). Catalysed by glutamine---fructose-6-phosphate transaminase (isomerizing): CFSAN002069_12725.
Step 2: D-Glucosamine 6-phosphate <=> alpha-D-Glucosamine 1-phosphate. alpha-D-Glucosamine 1-phosphate <=> D-Glucosamine 6-phosphate (R02060, EC 5.4.2.10). Catalysed by phosphoglucosamine mutase: glmM (CFSAN002069_15705).
Step 3: alpha-D-Glucosamine 1-phosphate <=> N-Acetyl-alpha-D-glucosamine 1-phosphate. Acetyl-CoA + alpha-D-Glucosamine 1-phosphate <=> CoA + N-Acetyl-alpha-D-glucosamine 1-phosphate (R05332, EC 2.3.1.157). Catalysed by bifunctional UDP-N-acetylglucosamine pyrophosphorylase / glucosamine-1-phosphate N-acetyltransferase: glmU (CFSAN002069_12720).
Step 4: N-Acetyl-alpha-D-glucosamine 1-phosphate <=> UDP-N-acetyl-alpha-D-glucosamine. UTP + N-Acetyl-alpha-D-glucosamine 1-phosphate <=> Diphosphate + UDP-N-acetyl-alpha-D-glucosamine (R00416, EC 2.7.7.23). Catalysed by bifunctional UDP-N-acetylglucosamine pyrophosphorylase / glucosamine-1-phosphate N-acetyltransferase: glmU.
Step 5: UDP-N-acetyl-alpha-D-glucosamine <=> UDP-N-acetyl-3-(1-carboxyvinyl)-D-glucosamine. Phosphoenolpyruvate + UDP-N-acetyl-alpha-D-glucosamine <=> UDP-N-acetyl-3-(1-carboxyvinyl)-D-glucosamine + Orthophosphate (R00660, EC 2.5.1.7). Catalysed by UDP-N-acetylglucosamine 1-carboxyvinyltransferase: CFSAN002069_15635.
Step 6: UDP-N-acetyl-3-(1-carboxyvinyl)-D-glucosamine <=> UDP-N-acetylmuramate. UDP-N-acetylmuramate + NAD+ <=> UDP-N-acetyl-3-(1-carboxyvinyl)-D-glucosamine + NADH + H+ (R03191, EC 1.3.1.98). Catalysed by UDP-N-acetylmuramate dehydrogenase: CFSAN002069_11410. Alternatively: UDP-N-acetylmuramate + NADP+ <=> UDP-N-acetyl-3-(1-carboxyvinyl)-D-glucosamine + NADPH + H+ (R03192, EC 1.3.1.98). Catalysed by UDP-N-acetylmuramate dehydrogenase: CFSAN002069_11410.

## Reaction sequence 29 (genes listed for only part of it)
Step 1: Oxaloacetate + Propanoyl-CoA <=> 2-Methylcitrate. 2-Methylcitrate + CoA <=> Propanoyl-CoA + Oxaloacetate + H2O (R00931, EC 2.3.3.5). Catalysed by 2-methylcitrate synthase: CFSAN002069_07005.
Step 2: 2-Methylcitrate <=> 2-Methyl-trans-aconitate. Reaction R11263.
Step 3: 2-Methyl-trans-aconitate <=> (Z)-But-2-ene-1,2,3-tricarboxylate. Reaction R11264.
- Alternative to steps 2-3: 2-Methylcitrate <=> (Z)-But-2-ene-1,2,3-tricarboxylate. 2-Methylcitrate <=> (Z)-But-2-ene-1,2,3-tricarboxylate + H2O (R04424, EC 4.2.1.79). Catalysed by 2-methylcitrate dehydratase: prpD (CFSAN002069_07000).
Step 4: (Z)-But-2-ene-1,2,3-tricarboxylate <=> (2S,3R)-3-Hydroxybutane-1,2,3-tricarboxylate. (2S,3R)-3-Hydroxybutane-1,2,3-tricarboxylate <=> (Z)-But-2-ene-1,2,3-tricarboxylate + H2O (R04425, EC 4.2.1.99). Catalysed by aconitate hydratase 2 / 2-methylisocitrate dehydratase: CFSAN002069_08425; aconitate hydratase A / 2-methylisocitrate dehydratase: CFSAN002069_00395.
Step 5: (2S,3R)-3-Hydroxybutane-1,2,3-tricarboxylate <=> Succinate. (2S,3R)-3-Hydroxybutane-1,2,3-tricarboxylate <=> Pyruvate + Succinate (R00409, EC 4.1.3.30). Catalysed by isocitrate/methylisocitrate lyase: CFSAN002069_11195; methylisocitrate lyase: prpB (CFSAN002069_07010).
Step 6: Succinate <=> Fumarate. Reaction R02164 (sdhA, sdhB, sdhC, sdhD, CFSAN002069_10370, CFSAN002069_10375, CFSAN002069_10380, CFSAN002069_10385), as in step 8 of reaction sequence 6.
Step 7: Fumarate <=> (S)-Malate. Reaction R01082 (CFSAN002069_02060, CFSAN002069_01665, CFSAN002069_10580, CFSAN002069_05030, CFSAN002069_05035, fumC), as in step 9 of reaction sequence 6.

Name of this pathway: Metabolic pathways - Salmonella enterica subsp. enterica serovar Heidelberg CFSAN002069
KEGG pathway senh01100
